Methane metabolism in Candidatus Portiera aleyrodidarum BT-B-HRs
Subsystem of Path2Models BMID000000142507, a genome-scale metabolic model of Candidatus Portiera aleyrodidarum BT-B-HRs. It holds 1 reaction and 3 genes.
The model assigns no subsystems; reactions are grouped by the KEGG pathway of their KEGG reaction, so a group may be only a fragment of its pathway. Arrows are two-way because the pipeline did not curate directions.

- H(+) + CO(2) + reduced ferredoxin + acetyl-CoA(4-) <=> CoA + oxidized ferredoxin + pyruvate in the intracellular. pyruvate:ferredoxin 2-oxidoreductase (CoA-acetylating) (EC 1.2.7.-, 1.2.7.1), encoded by lpdA or B186_RS00750 or aceE.